Glycerolipid metabolism in Neisseria gonorrhoeae NCCP11945
Subsystem of 521006.8 (emmamglass/Bacterial_Pathogens_GENRE_Database), a genome-scale metabolic model of Neisseria gonorrhoeae NCCP11945. It holds 4 reactions and 9 genes.
The model file names no subsystems; reactions are grouped by the subsystem or pathway that their identifiers have in BiGG, VMH, KEGG or MetaCyc, so a group may be only a fragment of its pathway.
The model names genes by KEGG entries, such as hsd:SD1D_2114. These are probably homologs, not this organism's own genes.

1. Phosphatidylglycerol:Membrane-Derived-Oligosaccharide-D-Glucose Glycerophosphotransferase, EC 2.7.8.20
   Diglucosyl-diacylglycerol + Phosphatidylglycerol ⇌ Glycerophosphoglycoglycerolipid + 1,2-Diacyl-sn-glycerol  (cytosol)
   Genes: hsd:SD1D_2114 or rxy:Rxyl_0854 or meku:HUW50_24805

2. ATP:1,2-diacylglycerol 3-phosphotransferase, EC 2.7.1.107
   1,2-Diacyl-sn-glycerol + ATP ⇌ ADP + H+ + 1,2-diacyl-sn-glycerol 3-phosphate  (cytosol)
   Genes: apr:Apre_0330 or ngk:NGK_0296

3. Acyl-Coa:1-Acyl-Sn-Glycerol-3-Phosphate 2-O-Acyltransferase, EC 2.3.1.51
   1,2-diacyl-sn-glycerol 3-phosphate + CoA + 2 H+ ⇌ 1-Acyl-sn-glycerol 3-phosphate + Acyl-CoA  (cytosol)
   Genes: ngo:NGO2069 or ngo:NGO0611

4. acyl-CoA:sn-glycerol-3-phosphate 1-O-acyltransferase, EC 2.3.1.15
   Glycerol-3-phosphate + Acyl-CoA + H+ ⇌ 1-Acyl-sn-glycerol 3-phosphate + CoA  (cytosol)
   Genes: ngo:NGO0858 or ngk:NGK_2652

Genes: ngo:NGO0858, ngk:NGK_2652, ngo:NGO2069, ngo:NGO0611, apr:Apre_0330, ngk:NGK_0296, hsd:SD1D_2114, rxy:Rxyl_0854, meku:HUW50_24805